Cardiolipin Biosynthesis CL(i-12:0/a-17:0/i-12:0/a-17:0) (SMP0050202, PW051110)

Organism: Homo sapiens
Category: Disease

Description:
Cardiolipin (CL) is an important component of the inner mitochondrial membrane where it constitutes about 20% of the total lipid composition. It is essential for the optimal function of numerous enzymes that are involved in mitochondrial energy metabolism. (Wikipedia) Cardiolipin biosynthesis occurs mainly in the mitochondria, but there also exists an alternative synthesis route for CDP-diacylglycerol that takes place in the endoplasmic reticulum. This second route may supplement this pathway. All membrane-localized enzymes are coloured dark green in the image. First, dihydroxyacetone phosphate (or glycerone phosphate) from glycolysis is used by the cytosolic enzyme glycerol-3-phosphate dehydrogenase [NAD(+)] to synthesize sn-glycerol 3-phosphate. Second, the mitochondrial outer membrane enzyme glycerol-3-phosphate acyltransferase esterifies an acyl-group to the sn-1 position of sn-glycerol 3-phosphate to form 1-acyl-sn-glycerol 3-phosphate (lysophosphatidic acid or LPA). Third, the enzyme 1-acyl-sn-glycerol-3-phosphate acyltransferase converts LPA into phosphatidic acid (PA or 1,2-diacyl-sn-glycerol 3-phosphate) by esterifying an acyl-group to the sn-2 position of the glycerol backbone. PA is then transferred to the inner mitochondrial membrane to continue cardiolipin synthesis. Fourth, magnesium-dependent phosphatidate cytidylyltransferase catalyzes the conversion of PA into CDP-diacylglycerol. Fifth, CDP-diacylglycerol--glycerol-3-phosphate 3-phosphatidyltransferase synthesizes phosphatidylglycerophosphate (PGP). Sixth, phosphatidylglycerophosphatase and protein-tyrosine phosphatase dephosphorylates PGP to form phosphatidylglycerol (PG). Last, cardiolipin synthase catalyzes the synthesis of cardiolipin by transferring a phosphatidyl group from a second CDP-diacylglycerol to PG. It requires a divalent metal cation cofactor. Newly synthesized cardiolipins undergo remodeling, a process carried out by the enzyme tafazzin. A mutated tafazzin gene disrupts this post-synthetic remodeling and causes Barth syndrome (BTHS), an X-linked human disease (PMID: 16973164). BTHS patients seem to lack acyl specificity and consequently, many potential cardiolipin species can exist (PMID: 16226238).

Proteins:
Phosphatidate cytidylyltransferase 2 (CDS2, O95674); Cardiolipin synthase (CRLS1, Q9UJA2); CDP-diacylglycerol--glycerol-3-phosphate 3-phosphatidyltransferase, mitochondrial (PGS1, Q32NB8); Glycerol-3-phosphate acyltransferase 1, mitochondrial (GPAM, Q9HCL2); Glycerol-3-phosphate dehydrogenase [NAD(+)], cytoplasmic (GPD1, P21695); Phosphatidylglycerophosphatase and protein-tyrosine phosphatase 1 (PTPMT1, Q8WUK0); 1-acyl-sn-glycerol-3-phosphate acyltransferase epsilon (AGPAT5, Q9NUQ2)

Metabolites:
Anteisoheptadecanoyl-CoA; CDP-DG(i-12:0/a-17:0); CL(i-12:0/a-17:0/i-12:0/a-17:0); Coenzyme A; Cytidine monophosphate; Cytidine triphosphate; Dihydroxyacetone phosphate; Glycerol 3-phosphate; Hydrogen Ion; Isododecanoyl-CoA; LPA(i-12:0/0:0); NAD; NADH; PA(i-12:0/a-17:0); PG(i-12:0/a-17:0); PGP(i-12:0/a-17:0); Phosphate; Pyrophosphate; Water

Reactions:
1. NADH + Dihydroxyacetone phosphate + Hydrogen Ion => NAD + Glycerol 3-phosphate; enzyme: Glycerol-3-phosphate dehydrogenase [NAD(+)], cytoplasmic (GPD1)
2. Isododecanoyl-CoA + Glycerol 3-phosphate => Coenzyme A + LPA(i-12:0/0:0); enzyme: Glycerol-3-phosphate acyltransferase 1, mitochondrial (GPAM)
3. LPA(i-12:0/0:0) + Anteisoheptadecanoyl-CoA => Coenzyme A + PA(i-12:0/a-17:0); enzyme: 1-acyl-sn-glycerol-3-phosphate acyltransferase epsilon (AGPAT5)
4. Cytidine triphosphate + PA(i-12:0/a-17:0) => CDP-DG(i-12:0/a-17:0) + Pyrophosphate; enzyme: Phosphatidate cytidylyltransferase 2 (CDS2); EC 2.7.7.41
5. CDP-DG(i-12:0/a-17:0) + Glycerol 3-phosphate => Cytidine monophosphate + PGP(i-12:0/a-17:0); enzyme: CDP-diacylglycerol--glycerol-3-phosphate 3-phosphatidyltransferase, mitochondrial (PGS1); EC 2.7.8.5
6. Water + PGP(i-12:0/a-17:0) => Phosphate + PG(i-12:0/a-17:0); enzyme: Phosphatidylglycerophosphatase and protein-tyrosine phosphatase 1 (PTPMT1)
7. CDP-DG(i-12:0/a-17:0) + PG(i-12:0/a-17:0) => Cytidine monophosphate + CL(i-12:0/a-17:0/i-12:0/a-17:0); enzyme: Cardiolipin synthase (CRLS1)

Linked pathways:
Glycolysis via Dihydroxyacetone phosphate

References:
PMID 16678169, PMID 21173190, PMID 22409430, PMID 18238778, PMID 16460752, PMID 24549054, PMID 7772607, PMID 14702039, PMID 17974005